Sulfur cycle - Staphylococcus lugdunensis HKU09-01
KEGG pathway slg01320
Organism: Staphylococcus lugdunensis HKU09-01 (Prokaryotes > Bacteria > Bacilli > Staphylococcus)
Projected from a reference pathway through KEGG orthologs, so not all of it need apply to this organism.
Class: Pathway map

## Assimilatory sulfate reduction, sulfate => H2S (module M00176, complete in this genome)
(1) Sulfate => Adenylyl sulfate. ATP + Sulfate <=> Diphosphate + Adenylyl sulfate (R00529, EC 2.7.7.4). Catalysed by sulfate adenylyltransferase: SLGD_00361.
(2) Adenylyl sulfate => 3'-Phosphoadenylyl sulfate. ATP + Adenylyl sulfate <=> ADP + 3'-Phosphoadenylyl sulfate (R00509, EC 2.7.1.25). Catalysed by adenylylsulfate kinase: SLGD_00362.
(3) 3'-Phosphoadenylyl sulfate => Sulfite. Thioredoxin + 3'-Phosphoadenylyl sulfate <=> Thioredoxin disulfide + Sulfite + Adenosine 3',5'-bisphosphate (R02021, EC 1.8.4.8). Catalysed by phosphoadenosine phosphosulfate reductase: SLGD_00355.
(4) Sulfite => Hydrogen sulfide. Hydrogen sulfide + 3 NADP+ + 3 H2O <=> Sulfite + 3 NADPH + 3 H+ (R00858, EC 1.8.1.2). Catalysed by sulfite reductase (NADPH) flavoprotein alpha-component: SLGD_00356; sulfite reductase (NADPH) hemoprotein beta-component: SLGD_00357.

## Further reactions
* Hydrogen sulfide => L-Cysteine. O-Acetyl-L-serine + Hydrogen sulfide <=> L-Cysteine + Acetate (R00897, EC 2.5.1.47). Catalysed by cysteine synthase: SLGD_02395.

## Other genes on the map
* SLGD_00121: hypothetical protein [K16937; EC 1.8.5.2]

## Modules complete in this genome
* Cysteine biosynthesis, serine => cysteine (M00021)
* Assimilatory sulfate reduction, sulfate => H2S (M00176)
